# Cardiolipin Biosynthesis CL(12:0/14:0/i-18:0/a-21:0) (PW191940)

Organism: Homo sapiens
Category: Metabolic

## Description
Cardiolipin (CL) is an important component of the inner mitochondrial membrane where it constitutes about 20% of the total lipid composition. It is essential for the optimal function of numerous enzymes that are involved in mitochondrial energy metabolism (Wikipedia). Cardiolipin biosynthesis occurs mainly in the mitochondria, but there also exists an alternative synthesis route for CDP-diacylglycerol that takes place in the endoplasmic reticulum. This second route may supplement this pathway. All membrane-localized enzymes are coloured dark green in the image. First, dihydroxyacetone phosphate (or glycerone phosphate) from glycolysis is used by the cytosolic enzyme glycerol-3-phosphate dehydrogenase [NAD(+)] to synthesize sn-glycerol 3-phosphate. Second, the mitochondrial outer membrane enzyme glycerol-3-phosphate acyltransferase esterifies an acyl-group to the sn-1 position of sn-glycerol 3-phosphate to form 1-acyl-sn-glycerol 3-phosphate (lysophosphatidic acid or LPA). Third, the enzyme 1-acyl-sn-glycerol-3-phosphate acyltransferase converts LPA into phosphatidic acid (PA or 1,2-diacyl-sn-glycerol 3-phosphate) by esterifying an acyl-group to the sn-2 position of the glycerol backbone. PA is then transferred to the inner mitochondrial membrane to continue cardiolipin synthesis. Fourth, magnesium-dependent phosphatidate cytidylyltransferase catalyzes the conversion of PA into CDP-diacylglycerol. Fifth, CDP-diacylglycerol--glycerol-3-phosphate 3-phosphatidyltransferase synthesizes phosphatidylglycerophosphate (PGP). Sixth, phosphatidylglycerophosphatase and protein-tyrosine phosphatase dephosphorylates PGP to form phosphatidylglycerol (PG). Last, cardiolipin synthase catalyzes the synthesis of cardiolipin by transferring a phosphatidyl group from a second CDP-diacylglycerol to PG. It requires a divalent metal cation cofactor.

## Reactions among these elements
1. Dihydroxyacetone phosphate + NADH => Glycerol 3-phosphate + NAD; catalysed by Glycerol-3-phosphate dehydrogenase [NAD(+)], cytoplasmic (GPD1)
2. Lauroyl-CoA + Glycerol 3-phosphate => Coenzyme A + LysoPA(12:0/0:0); catalysed by Glycerol-3-phosphate acyltransferase (GPAM), glycerol-3-phosphate acyltransferase

## Proteins
Glycerol-3-phosphate dehydrogenase [NAD(+)], cytoplasmic (GPD1, P21695); 1-Acyl-sn-glycerol-3-phosphate acyltransferase epsilon (AGPAT5, Q9NUQ2); Phosphatidate cytidylyltransferase 2 (CDS2, O95674); CDP-diacylglycerol--glycerol-3-phosphate 3-phosphatidyltransferase, mitochondrial (PGS1, Q32NB8); Phosphatidylglycerophosphatase and protein-tyrosine phosphatase 1 (PTPMT1, Q8WUK0); Cardiolipin synthase (CRLS1, Q9UJA2); Glycerol-3-phosphate acyltransferase

## Genes in the diagram
GPAM

## Metabolites
CDP-DG(12:0/14:0); CDP-DG(i-18:0/a-21:0); Coenzyme A; Cytidine monophosphate; Cytidine triphosphate; Dihydroxyacetone phosphate; Glycerol 3-phosphate; Hydrogen Ion; Lauroyl-CoA; LysoPA(12:0/0:0); NAD; NADH; PA(12:0/14:0); PG(16:0/16:0); PGP(12:0/14:0); Phosphate; Pyrophosphate; Tetradecanoyl-CoA ; Water

## References
PMID 16678169, PMID 21173190, PMID 22409430, PMID 16460752